One subsystem of Prokaryote_Universal (emmamglass/reconstructor), a genome-scale metabolic model of an organism or community that the file does not name: 13 reactions.
The model file names no subsystems; reactions are grouped by the subsystem or pathway that their identifiers have in BiGG, VMH, KEGG or MetaCyc, so a group may be only a fragment of its pathway.

1. rxn40641_c, EC 1.1.1.M11
   NADP + (3R,4S,9R,11R)-27-(4-hydroxyphenyl)-4-methylheptacosane-3,9,11-triol <-> NADPH + H+ + (4S,9R,11R)-9,11-dihydroxy-27-(4-hydroxyphenyl)-4-methylheptacosan-3-one  (cytosol)

2. rxn47045_c
   NADP + (4S,9R,11R)-9,11-dihydroxy-27-(4-hydroxyphenyl)-4-methylheptacosan-3-one <-> NADPH + H+ + (4E,9R,11R)-9,11-dihydroxy-27-(4-hydroxyphenyl)-4-methylheptacos-4-en-3-one  (cytosol)

3. rxn40956_c
   ATP + 17-(4-hydroxyphenyl)heptadecanoate -> PPi + 17-(4-hydroxyphenyl)heptadecanoyl adenylate  (cytosol)

4. rxn42040_c, EC 2.3.1.261
   18 NADPH + 27 H+ + 9 Malonyl-CoA + 4-Hydroxybenzoyl-pks15 <-> 9 H2O + 18 NADP + 9 CoA + 9 CO2 + 19-(4-hydroxyphenyl)nonadecanoyl-[PKS15/1]  (cytosol)

5. rxn42098_c
   H+ + (4E)-9,11-dihydroxy-27-(4-hydroxyphenyl)-2,4-dimethyl-3-oxoheptacos-4-enoate -> CO2 + (4E,9R,11R)-9,11-dihydroxy-27-(4-hydroxyphenyl)-4-methylheptacos-4-en-3-one  (cytosol)

6. rxn42738_c
   ATP + 19-(4-hydroxyphenyl)nonadecanoate -> PPi + 19-(4-hydroxyphenyl)nonadecanoyl adenylate  (cytosol)

7. rxn43571_c
   H+ + (4E,9R,11R)-9,11-dihydroxy-29-(4-hydroxyphenyl)-2,4-dimethyl-3-oxononacos-4-enoate -> CO2 + (4E,9R,11R)-9,11-dihydroxy-29-(4-hydroxyphenyl)-4-methylnonacos-4-en-3-one  (cytosol)

8. rxn40555_c, EC 1.1.1.M10
   NADP + (4S,9R,11R)-9,11-dihydroxy-29-(4-hydroxyphenyl)-4-methylnonacosan-3-one <-> NADPH + H+ + (4E,9R,11R)-9,11-dihydroxy-29-(4-hydroxyphenyl)-4-methylnonacos-4-en-3-one  (cytosol)

9. rxn43661_c
   16 NADPH + 24 H+ + 8 Malonyl-CoA + 4-Hydroxybenzoyl-pks15 <-> 8 H2O + 16 NADP + 8 CoA + 8 CO2 + 17-(4-hydroxyphenyl)heptadecanoyl-[PKS15/1]  (cytosol)

10. rxn44073_c
   ATP + 4-Hydroxybenzoate -> PPi + 4-hydroxybenzoyl-5'-AMP  (cytosol)

11. rxn44369_c
   NADP + (3R,4S,9R,11R)-29-(4-hydroxyphenyl)-4-methylnonacosane-3,9,11-triol <-> NADPH + H+ + (4S,9R,11R)-9,11-dihydroxy-29-(4-hydroxyphenyl)-4-methylnonacosan-3-one  (cytosol)

12. rxn45628_c
   S-Adenosyl-L-methionine + (3R,4S,9R,11R)-29-(4-hydroxyphenyl)-4-methylnonacosane-3,9,11-triol <-> S-Adenosyl-homocysteine + H+ + (3R,4S,9R,11R)-29-(4-hydroxyphenyl)-3-methoxy-4-methylnonacosane-9,11-diol  (cytosol)

13. rxn46482_c
   S-Adenosyl-L-methionine + (3R,4S,9R,11R)-27-(4-hydroxyphenyl)-4-methylheptacosane-3,9,11-triol <-> S-Adenosyl-homocysteine + H+ + (3R,4S,9R,11R)-27-(4-hydroxyphenyl)-3-methoxy-4-methylheptacosane-9,11-diol  (cytosol)

Subsystem: phenolphthiocerol biosynthesis